Purine metabolism in Dehalococcoides ethenogenes (strain 195)
Subsystem of Path2Models BMID000000141418, a genome-scale metabolic model of Dehalococcoides ethenogenes (strain 195). It holds 71 reactions and 67 genes.
The model assigns no subsystems; reactions are grouped by the KEGG pathway of their KEGG reaction, so a group may be only a fragment of its pathway. Arrows are two-way because the pipeline did not curate directions.

1. ATP:D-ribose-5-phosphate diphosphotransferase (MNXR55861_i), EC 2.7.6.1
   H(+) + AMP + 5-phosphoribosyl diphosphate <-> ATP + D-ribose 5-phosphate  (intracellular)
   Genes: DET_RS02375 or MetaCyc_GJNF_435_MONOMER

2. ADP-ribose ribophosphohydrolase (MNXR54983_i), EC 3.6.1.-, 3.6.1.13, 3.6.1.21, 3.6.1.53
   H2O + ADP-D-ribose <-> 2 H(+) + AMP + D-ribose 5-phosphate  (intracellular)
   Genes: DET_RS02475

3. 5'-Inosinate phosphoribohydrolase (MNXR56494_i), EC 3.2.2.12
   hypoxanthine + D-ribose 5-phosphate <-> IMP(2-) + H2O  (intracellular)
   Genes: DET0749 or hpt

4. IMP:L-aspartate ligase (GDP-forming) (MNXR54990_i), EC 6.3.4.4
   H(+) + IMP(2-) + L-aspartate(1-) + GTP <-> 2 H(+) + GDP(2-) + N(6)-(1,2-dicarboxylatoethyl)-AMP(4-) + phosphate  (intracellular)
   Genes: DET_RS05075 or MetaCyc_GJNF_977_MONOMER

5. N6-(1,2-dicarboxyethyl)AMP AMP-lyase (fumarate-forming) (MNXR514_i), EC 4.3.2.2
   AMP + fumarate(2-) <-> N(6)-(1,2-dicarboxylatoethyl)-AMP(4-)  (intracellular)
   Genes: purB or MetaCyc_GJNF_841_MONOMER

6. 2'-Deoxyguanosine 5'-diphosphate:oxidized-thioredoxin 2'-oxidoreductase (MNXR55888_i), EC 1.17.4.1
   thioredoxin + GDP(2-) <-> thioredoxin disulfide + H2O + dGDP  (intracellular)
   Genes: DET_RS01390 or DET_RS01945 or DET_RS03290

7. ATP:dGMP phosphotransferase (MNXR55214_i), EC 2.7.4.12, 2.7.4.8
   dGDP + ADP <-> ATP + dGMP(2-)  (intracellular)
   Genes: DET_RS00160

8. 2'-Deoxyguanosine 5'-monophosphate phosphohydrolase (MNXR3881_i), EC 3.1.3.2, 3.1.3.31, 3.1.3.5, 3.1.3.6, 3.6.1.11
   H2O + dGMP(2-) <-> 2'-deoxyguanosine + phosphate  (intracellular)
   Genes: surE

9. dGTP triphosphohydrolase (MNXR3905_i), EC 3.1.5.1
   H2O + dGTP(3-) <-> H(+) + triphosphate(4-) + 2'-deoxyguanosine  (intracellular)
   Genes: DET_RS02950

10. ATP:deoxyguanosine 5'-phosphotransferase (MNXR1527_i), EC 2.7.1.113, 2.7.1.74
   H(+) + dGMP(2-) + ADP <-> ATP + 2'-deoxyguanosine  (intracellular)
   Genes: surE

11. 2'-Deoxyguanosine 5'-triphosphate diphosphohydrolase (MNXR3894_i), EC 3.5.4.25, 3.6.1.-, 3.6.1.19, 3.6.1.23, 3.6.1.55, 3.6.1.56
   H2O + dGTP(3-) <-> H(+) + diphosphate(3-) + dGMP(2-)  (intracellular)
   Genes: DET_RS06320

12. 5-phosphoribosylamine:diphosphate phospho-alpha-D-ribosyltransferase (glutamate-amidating) (MNXR55597_i), EC 2.4.2.14
   H2O + L-glutamine zwitterion + 5-phosphoribosyl diphosphate <-> diphosphate(3-) + 5-phosphonato-D-ribosylaminium(1-) + L-glutamate  (intracellular)
   Genes: purF or MetaCyc_GJNF_1416_MONOMER

13. Xanthosine-5'-phosphate:L-glutamine amido-ligase (AMP-forming) (MNXR32727_i), EC 6.3.4.1, 6.3.5.2
   H2O + 5'-xanthylate(2-) + ATP + L-glutamine zwitterion <-> 2 H(+) + diphosphate(3-) + GMP(3-) + AMP + L-glutamate  (intracellular)
   Genes: guaA or MetaCyc_GJNF_599_MONOMER or MetaCyc_GJNF_837_MONOMER

14. 5'-Phosphoribosylformylglycinamide:L-glutamine amido-ligase (ADP-forming) (MNXR55855_i), EC 6.3.5.3
   H2O + ATP + L-glutamine zwitterion + N(2)-formyl-N(1)-(5-phospho-D-ribosyl)glycinamide(2-) <-> H(+) + 2-(Formamido)-N1-(5-prime-phosphoribosyl)acetamidine + ADP + L-glutamate + phosphate  (intracellular)
   Genes: purQ or purL or MetaCyc_GJNF_378_MONOMER or MetaCyc_GJNF_379_MONOMER

15. 2-(Formamido)-N1-(5-phosphoribosyl)acetamidine cyclo-ligase (ADP-forming) (MNXR55853_i), EC 6.3.3.1
   H(+) + ATP + 2-(Formamido)-N1-(5-prime-phosphoribosyl)acetamidine <-> H(+) + 5-amino-1-(5-phosphonato-D-ribosyl)imidazol-3-ium + ADP + phosphate  (intracellular)
   Genes: purM or MetaCyc_GJNF_1417_MONOMER

16. 5-amino-1-(5-phospho-D-ribosyl)imidazole:carbon-dioxide ligase (ADP-forming) (MNXR590_i), EC 6.3.4.18
   2 H(+) + 5-carboxylatoamino-1-(5-O-phosphonato-D-ribosyl)imidazole(3-) + ADP + phosphate <-> ATP + 5-amino-1-(5-phosphonato-D-ribosyl)imidazol-3-ium + bicarbonate  (intracellular)

17. 1-(5-phospho-D-ribosyl)-5-amino-4-imidazolecarboxylate carboxy-lyase (MNXR592_i), EC 4.1.1.21
   2 H(+) + 5-amino-1-(5-phosphonato-D-ribosyl)imidazole-4-carboxylate <-> CO(2) + 5-amino-1-(5-phosphonato-D-ribosyl)imidazol-3-ium  (intracellular)
   Genes: MetaCyc_GJNF_840_MONOMER

18. ATP:carbamate phosphotransferase (MNXR1064_i), EC 2.7.2.2
   2 H(+) + carbamoyl phosphate(2-) + ADP <-> CO(2) + NH4(+) + ATP  (intracellular)

19. Adenine aminohydrolase (MNXR473_i), EC 3.5.4.2
   H(+) + adenine + H2O <-> NH4(+) + hypoxanthine  (intracellular)
   Genes: ade or MetaCyc_GJNF_792_MONOMER

20. IMP:diphosphate phospho-D-ribosyltransferase (MNXR55640_i), EC 2.4.2.8
   hypoxanthine + 5-phosphoribosyl diphosphate <-> diphosphate(3-) + IMP(2-)  (intracellular)
   Genes: DET0749 or hpt or MetaCyc_GJNF_750_MONOMER or MetaCyc_GJNF_793_MONOMER

21. Inosine 5'-monophosphate phosphohydrolase (MNXR3873_i), EC 3.1.3.1, 3.1.3.31, 3.1.3.5
   inosine + phosphate <-> IMP(2-) + H2O  (intracellular)
   Genes: surE

22. IMP:NAD+ oxidoreductase (MNXR3100_i), EC 1.1.1.205
   H(+) + NADH(2-) + 5'-xanthylate(2-) <-> IMP(2-) + H2O + NAD(+)  (intracellular)
   Genes: DET_RS02135 or MetaCyc_GJNF_384_MONOMER

23. Inosine 5'-triphosphate pyrophosphohydrolase (MNXR3904_i), EC 3.6.1.-, 3.6.1.19, 3.6.1.8
   H2O + ITP(3-) <-> H(+) + diphosphate(3-) + IMP(2-)  (intracellular)
   Genes: DET_RS06320

24. IMP 1,2-hydrolase (decyclizing) (MNXR3099_i), EC 2.1.2.3, 3.5.4.10
   IMP(2-) + H2O <-> 5-formamido-1-(5-phospho-D-ribosyl)imidazole-4-carboxamide(2-)  (intracellular)
   Genes: purH or MetaCyc_GJNF_1418_MONOMER

25. 10-Formyltetrahydrofolate:5'-phosphoribosyl-5-amino-4-imidazolecarboxamide formyltransferase (MNXR588_i), EC 2.1.2.3
   10-formyltetrahydrofolate(2-) + 5-amino-1-(5-phospho-D-ribosyl)imidazole-4-carboxamide(2-) <-> 5-formamido-1-(5-phospho-D-ribosyl)imidazole-4-carboxamide(2-) + (6S)-5,6,7,8-tetrahydrofolate  (intracellular)
   Genes: purH or DET_RS03530 or DET_RS03690 or MetaCyc_GJNF_1418_MONOMER

26. 5-formaminoimidazole-4-carboxamide-1-beta-D-ribofuranosyl 5'-monophosphate synthetase (MNXR589_i), EC 6.3.4.-
   ATP + 5-amino-1-(5-phospho-D-ribosyl)imidazole-4-carboxamide(2-) + formate <-> 5-formamido-1-(5-phospho-D-ribosyl)imidazole-4-carboxamide(2-) + ADP + phosphate  (intracellular)
   Genes: purH

27. 10-Formyltetrahydrofolate:5'-phosphoribosylglycinamide formyltransferase (MNXR2551_i), EC 2.1.2.2
   H(+) + N(2)-formyl-N(1)-(5-phospho-D-ribosyl)glycinamide(2-) + (6S)-5,6,7,8-tetrahydrofolate <-> 10-formyltetrahydrofolate(2-) + N(1)-(5-phospho-D-ribosyl)glycinamide(1-)  (intracellular)
   Genes: DET_RS03530 or DET_RS03690 or purH

28. 5-Phospho-D-ribosylamine:glycine ligase (ADP-forming) (MNXR4421_i), EC 6.3.4.13
   H(+) + N(1)-(5-phospho-D-ribosyl)glycinamide(1-) + ADP + phosphate <-> glycine + ATP + 5-phosphonato-D-ribosylaminium(1-)  (intracellular)
   Genes: purD or MetaCyc_GJNF_839_MONOMER

29. ATP:polynucleotide adenylyltransferase (MNXR59150_i), EC 2.7.7.19, 2.7.7.48, 2.7.7.6
   ATP + A 3'-phosphopolynucleotide <-> diphosphate(3-) + A 3'-phosphopolynucleotide  (intracellular)
   Genes: DET_RS02690 or rpoB or rpoC

30. polyribonucleotide:phosphate adenylyltransferase (MNXR59152_i), EC 2.7.7.8
   A 3'-phosphopolynucleotide + phosphate <-> A 3'-phosphopolynucleotide + ADP  (intracellular)
   Genes: DET_RS05045

31. polyribonucleotide:phosphate guanylyltransferase (MNXR59154_i), EC 2.7.7.8
   A 3'-phosphopolynucleotide + phosphate <-> GDP(2-) + A 3'-phosphopolynucleotide  (intracellular)
   Genes: DET_RS05045

32. GTP:RNA guanylyltransferase (DNA-directed) (MNXR59156_i), EC 2.7.7.48, 2.7.7.6
   A 3'-phosphopolynucleotide + GTP <-> diphosphate(3-) + A 3'-phosphopolynucleotide  (intracellular)
   Genes: DET_RS02690 or rpoB or rpoC

33. Deoxyadenosine 5'-triphosphate:DNA deoxynucleotidyltransferase (DNA-directed) (MNXR14582_i), EC 2.7.7.7
   diphosphate(3-) + DNA <-> dATP + DNA  (intracellular)
   Genes: holA or DET_RS02860 or dnaX or dnaN or polA or DET_RS07505

34. ATP:dADP phosphotransferase (MNXR55765_i), EC 2.7.4.6
   ATP + dADP <-> dATP + ADP  (intracellular)
   Genes: ndk or MetaCyc_GJNF_394_MONOMER

35. dATP:pyruvate 2-O-phosphotransferase (MNXR59224_i), EC 2.7.1.40
   pyruvate + dATP <-> H(+) + dADP + phosphoenolpyruvate  (intracellular)
   Genes: ndk

36. 2'-Deoxyadenosine 5'-diphosphate:oxidized-thioredoxin 2'-oxidoreductase (MNXR55886_i), EC 1.17.4.1
   thioredoxin + ADP <-> thioredoxin disulfide + H2O + dADP  (intracellular)
   Genes: DET_RS01390 or DET_RS01945 or DET_RS03290 or MetaCyc_GJNF_244_MONOMER or MetaCyc_GJNF_345_MONOMER or MetaCyc_GJNF_624_MONOMER

37. ATP:dAMP phosphotransferase (MNXR55198_i), EC 2.7.4.11, 2.7.4.3
   dADP + ADP <-> ATP + dAMP  (intracellular)
   Genes: DET_RS02660

38. 2'-Deoxyadenosine 5'-monophosphate phosphohydrolase (MNXR3879_i), EC 3.1.3.5
   H2O + dAMP <-> 2'-deoxyadenosine + phosphate  (intracellular)
   Genes: surE

39. ATP:deoxyadenosine 5'-phosphotransferase (MNXR1405_i), EC 2.7.1.74, 2.7.1.76
   H(+) + dAMP + ADP <-> ATP + 2'-deoxyadenosine  (intracellular)
   Genes: surE

40. ATP:pyruvate 2-O-phosphotransferase (MNXR4545_i), EC 2.7.1.40
   pyruvate + ATP <-> H(+) + ADP + phosphoenolpyruvate  (intracellular)
   Genes: ndk or ppsA

41. GTP:pyruvate 2-O-phosphotransferase (MNXR59149_i), EC 2.7.1.40
   H(+) + pyruvate + GTP <-> H(+) + GDP(2-) + phosphoenolpyruvate  (intracellular)
   Genes: ndk

42. ATP:GMP phosphotransferase (MNXR55568_i), EC 2.7.4.8
   H(+) + GMP(3-) + ATP <-> GDP(2-) + ADP  (intracellular)
   Genes: DET_RS00160 or MetaCyc_GJNF_35_MONOMER

43. ATP:GDP phosphotransferase (MNXR55757_i), EC 2.7.4.6, 2.7.4.8
   H(+) + GTP + ADP <-> ATP + GDP(2-)  (intracellular)
   Genes: ndk or MetaCyc_GJNF_394_MONOMER

44. GTP phosphohydrolase (MNXR55786_i), EC 3.6.1.15, 3.6.1.3, 3.6.1.5, 3.6.5.-, 3.6.5.1, 3.6.5.2, 3.6.5.3, 3.6.5.4, 3.6.5.5, 3.6.5.6, 3.6.5.n1
   H(+) + H2O + GTP <-> H(+) + GDP(2-) + phosphate  (intracellular)
   Genes: MetaCyc_GJNF_2_MONOMER or MetaCyc_GJNF_998_MONOMER

45. guanosine-3',5'-bis(diphosphate) 3'-diphosphohydrolase (MNXR55843_i), EC 3.1.7.2
   H(+) + guanosine 3',5'-bis(diphosphate) + H2O <-> diphosphate(3-) + GDP(2-)  (intracellular)
   Genes: MetaCyc_GJNF_5_MONOMER

46. Xanthosine-5'-phosphate:ammonia ligase (AMP-forming) (MNXR2788_i), EC 6.3.4.1, 6.3.5.2
   2 H(+) + diphosphate(3-) + GMP(3-) + AMP <-> NH4(+) + 5'-xanthylate(2-) + ATP  (intracellular)
   Genes: guaA or MetaCyc_GJNF_837_MONOMER

47. XMP:pyrophosphate phosphoribosyltransferase (MNXR56050_i), EC 2.4.2.22, 2.4.2.8
   9H-xanthine + 5-phosphoribosyl diphosphate <-> diphosphate(3-) + 5'-xanthylate(2-)  (intracellular)
   Genes: DET0749 or hpt

48. GMP:diphosphate 5-phospho-alpha-D-ribosyltransferase (MNXR55611_i), EC 2.4.2.22, 2.4.2.7, 2.4.2.8
   guanine + 5-phosphoribosyl diphosphate <-> diphosphate(3-) + GMP(3-)  (intracellular)
   Genes: DET0749 or hpt or MetaCyc_GJNF_750_MONOMER or MetaCyc_GJNF_793_MONOMER

49. Guanosine 5'-monophosphate phosphohydrolase (MNXR3882_i), EC 3.1.3.1, 3.1.3.2, 3.1.3.25, 3.1.3.31, 3.1.3.5, 3.1.3.6, 3.6.1.11
   guanosine + phosphate <-> GMP(3-) + H2O  (intracellular)
   Genes: surE

50. GTP diphosphohydrolase (diphosphate-forming) (MNXR3897_i), EC 3.5.4.25, 3.6.1.19, 3.6.1.55, 3.6.1.8, 3.6.1.9
   H2O + GTP <-> H(+) + diphosphate(3-) + GMP(3-)  (intracellular)
   Genes: DET_RS06320

51. Deoxyguanosine 5'-triphosphate:DNA deoxynucleotidyltransferase (DNA-directed) (MNXR14583_i), EC 2.7.7.7
   diphosphate(3-) + DNA <-> dGTP(3-) + DNA  (intracellular)
   Genes: holA or DET_RS02860 or dnaX or dnaN or polA or DET_RS07505

52. ATP:dGDP phosphotransferase (MNXR55762_i), EC 2.7.4.6
   H(+) + ATP + dGDP <-> dGTP(3-) + ADP  (intracellular)
   Genes: ndk or MetaCyc_GJNF_394_MONOMER

53. dGTP:pyruvate 2-O-phosphotransferase (MNXR59293_i), EC 2.7.1.40
   pyruvate + dGTP(3-) <-> H(+) + dGDP + phosphoenolpyruvate  (intracellular)
   Genes: ndk

54. XTP pyrophosphohydrolase (MNXR3896_i), EC 3.6.1.-, 3.6.1.19
   H(+) + diphosphate(3-) + 5'-xanthylate(2-) <-> XTP(3-) + H2O  (intracellular)
   Genes: DET_RS06320

55. 2'-Deoxyinosine-5'-triphosphate pyrophosphohydrolase (MNXR55792_i), EC 3.6.1.-, 3.6.1.19
   dITP + H2O <-> H(+) + diphosphate(3-) + dIMP  (intracellular)
   Genes: DET_RS06320

56. AMP:diphosphate phospho-D-ribosyltransferase (MNXR54984_i), EC 2.4.2.7, 2.4.2.8
   adenine + 5-phosphoribosyl diphosphate <-> diphosphate(3-) + AMP  (intracellular)

57. Xanthosine 5'-phosphate phosphohydrolase (MNXR3872_i), EC 3.1.3.5
   H2O + 5'-xanthylate(2-) <-> xanthosine + phosphate  (intracellular)
   Genes: surE

58. 1-(5'-Phosphoribosyl)-5-amino-4-(N-succinocarboxamide)-imidazole AMP-lyase (MNXR515_i), EC 4.3.2.2
   (2S)-2-[5-amino-1-(5-O-phosphonato-beta-D-ribosyl)imidazole-4-carboxamido]succinate <-> 5-amino-1-(5-phospho-D-ribosyl)imidazole-4-carboxamide(2-) + fumarate(2-)  (intracellular)
   Genes: purB or MetaCyc_GJNF_841_MONOMER

59. 1-(5-Phosphoribosyl)-5-amino-4-carboxyimidazole:L-aspartate ligase (ADP-forming) (MNXR4425_i), EC 6.3.2.6
   H(+) + (2S)-2-[5-amino-1-(5-O-phosphonato-beta-D-ribosyl)imidazole-4-carboxamido]succinate + ADP + phosphate <-> ATP + L-aspartate(1-) + 5-amino-1-(5-phosphonato-D-ribosyl)imidazole-4-carboxylate  (intracellular)
   Genes: DET_RS04385 or MetaCyc_GJNF_842_MONOMER

60. 5-carboxyamino-1-(5-phospho-D-ribosyl)imidazole carboxymutase (MNXR591_i), EC 5.4.99.18
   5-amino-1-(5-phosphonato-D-ribosyl)imidazole-4-carboxylate <-> 5-carboxylatoamino-1-(5-O-phosphonato-D-ribosyl)imidazole(3-)  (intracellular)
   Genes: purE or MetaCyc_GJNF_840_MONOMER

61. ATP:ADP phosphatransferase (MNXR883_i), EC 2.4.2.12, 2.7.4.6, 3.6.4.10
   ATP + ADP <-> ATP + ADP  (intracellular)
   Genes: ndk

62. ATP:AMP phosphotransferase (MNXR479_i), EC 2.7.4.3
   AMP + ATP <-> 2 ADP  (intracellular)
   Genes: DET_RS02660 or MetaCyc_GJNF_495_MONOMER

63. ATP:IDP phosphotransferase (MNXR55766_i), EC 2.7.4.6
   H(+) + ATP + IDP <-> ITP(3-) + ADP  (intracellular)
   Genes: ndk

64. ATP:dIDP phosphotransferase (MNXR55758_i), EC 2.7.4.6
   dIDP + ATP <-> dITP + ADP  (intracellular)
   Genes: ndk

65. ATP:adenosine 5'-phosphotransferase (MNXR486_i), EC 2.7.1.20, 2.7.1.74
   H(+) + AMP + ADP <-> adenosine + ATP  (intracellular)
   Genes: surE

66. Adenosine 5'-monophosphate phosphohydrolase (MNXR3880_i), EC 3.1.3.1, 3.1.3.2, 3.1.3.31, 3.1.3.5, 3.1.3.6, 3.6.1.11, 3.6.1.5, 3.6.1.9
   adenosine + phosphate <-> AMP + H2O  (intracellular)
   Genes: surE

67. Adenosine:phosphate alpha-D-ribosyltransferase (MNXR4522_i), EC 2.4.2.1, 2.4.2.28
   adenosine + phosphate <-> adenine + alpha-D-ribose 1-phosphate(2-)  (intracellular)

68. guanosine:phosphate alpha-D-ribosyltransferase (MNXR4524_i), EC 2.4.2.1, 2.4.2.15
   guanine + alpha-D-ribose 1-phosphate(2-) <-> guanosine + phosphate  (intracellular)

69. ATP phosphohydrolase (MNXR892_i), EC 3.6.3.6
   H2O + ATP <-> H(+) + ADP + phosphate  (intracellular)
   Genes: MetaCyc_GJNF_768_MONOMER

70. guanosine 3'-diphosphate 5'-triphosphate 5'-phosphohydrolase (MNXR55609_i), EC 3.6.1.11, 3.6.1.40
   2 H(+) + guanosine 3',5'-bis(diphosphate) + phosphate <-> H(+) + guanosine 3'-diphosphate 5'-triphosphate + H2O  (intracellular)

71. ATP:GTP 3'-diphosphotransferase (MNXR55610_i), EC 2.7.6.5
   H(+) + AMP + guanosine 3'-diphosphate 5'-triphosphate <-> ATP + GTP  (intracellular)
   Genes: DET_RS00025 or MetaCyc_GJNF_5_MONOMER

Genes: DET_RS02375, MetaCyc_GJNF_435_MONOMER, DET_RS01390, DET_RS01945, DET_RS03290, purF, MetaCyc_GJNF_1416_MONOMER, purD, MetaCyc_GJNF_839_MONOMER, purM, MetaCyc_GJNF_1417_MONOMER, purH, DET_RS03530, DET_RS03690, MetaCyc_GJNF_1418_MONOMER, purB, MetaCyc_GJNF_841_MONOMER, DET_RS04385, MetaCyc_GJNF_842_MONOMER, DET_RS05045, DET_RS02690, rpoB, rpoC, holA, DET_RS02860, dnaX, dnaN, polA, DET_RS07505, ndk, MetaCyc_GJNF_394_MONOMER, MetaCyc_GJNF_244_MONOMER, MetaCyc_GJNF_345_MONOMER, MetaCyc_GJNF_624_MONOMER, DET_RS02660, MetaCyc_GJNF_495_MONOMER, DET_RS05075, MetaCyc_GJNF_977_MONOMER, surE, ade, MetaCyc_GJNF_792_MONOMER, DET_RS02135, MetaCyc_GJNF_384_MONOMER, guaA, MetaCyc_GJNF_837_MONOMER, MetaCyc_GJNF_599_MONOMER, DET0749, hpt, MetaCyc_GJNF_750_MONOMER, MetaCyc_GJNF_793_MONOMER, DET_RS00160, MetaCyc_GJNF_35_MONOMER, DET_RS00025, MetaCyc_GJNF_5_MONOMER, purQ, purL, MetaCyc_GJNF_378_MONOMER, MetaCyc_GJNF_379_MONOMER, DET_RS06320, DET_RS02950, DET_RS02475, purE, MetaCyc_GJNF_840_MONOMER, ppsA, MetaCyc_GJNF_768_MONOMER, MetaCyc_GJNF_2_MONOMER, MetaCyc_GJNF_998_MONOMER